553190.4 (emmamglass/Gardnerella_Pangenome): Reactions with no subsystem
Organism: Gardnerella vaginalis 409-05
97 reactions and 61 genes.
Identifiers like kpr:KPR_5020 are KEGG genes, often of other species, which seem to stand in for this genome's matching genes.

- UDP-glucose <=> Cellulose + UDP in the cytosol. Cellulose Synthase (Udp-Forming) (EC 2.4.1.12), encoded by kpr:KPR_5020.
- Adenylylselenate + ATP <=> 3'-Phosphoadenylylselenate + ADP + H+ in the cytosol. ATP:adenylylsulfate 3'-phosphotransferase (EC 2.7.1.25), encoded by abq:ABAZ39_06030 or rpe:RPE_1761 or azt:TSH58p_03810 or pmob:HG718_01310 or pcay:FRD00_13355.
- 9 ATP + 2 Mevalonic acid => 9 5-phosphomevalonate + 9 ADP + 11 H+ in the cytosol. Atp R Mevalonate 5 Phosphotransferase, encoded by gva:HMPREF0424_0312.
- 2 GTP <=> cdiGMP + 2 PPi + 2 H+ in the cytosol. Pled (EC 2.7.7.65), encoded by mbu:Mbur_1899 or bmx:BMS_2753 or pcay:FRD00_28285 or cpaf:C6V80_04745 or gba:J421_2715.
- tRNA precursor + ATP + 2 CTP <=> tRNA with a 3' CCA end + 3 PPi in the cytosol. CTP,CTP,ATP:tRNA cytidylyl,cytidylyl,adenylyltransferase (EC 2.7.7.72), encoded by gfo:GFO_2283.
- tRNA with a 3' CC + ATP <=> PPi + H+ + tRNA with a 3' CCA end in the cytosol. ATP:tRNA adenylyltransferase (EC 2.7.7.72), encoded by gfo:GFO_2283.
- CTP + tRNA precursor <=> tRNA with a 3' cytidine + PPi in the cytosol. CTP:tRNA cytidylyltransferase (EC 2.7.7.72), encoded by gfo:GFO_2283.
- CTP + tRNA with a 3' cytidine <=> tRNA with a 3' CC + PPi + H+ in the cytosol. CTP:tRNA cytidylyltransferase (EC 2.7.7.72), encoded by gfo:GFO_2283.
- 14 Farnesylfarnesylgeraniol + 37 1-4-Dihydroxy-2-naphthoate <=> 47 2dmmq7 + 27 CO2 + 14 PPi + 135 H+ in the cytosol. R05617_c, encoded by gva:HMPREF0424_0615.
- Selenomethionine + H2O + ATP <=> Se-Adenosylselenomethionine + Phosphate + PPi + H+ in the cytosol. Atp:L-Selenomethione S-Adenosyltransferase (EC 2.5.1.6), encoded by gva:HMPREF0424_0913.
- dTDPglucose <=> dTDP-galactose in the cytosol. dTDPglucose 4-epimerase (EC 5.1.3.2), encoded by gva:HMPREF0424_1119.
- Cyanoglycoside + H2O <=> Cyanohydrin + D-Glucose in the cytosol. Cyanoglycoside glucohydrolase (EC 3.2.1.21), encoded by now:GBF35_11770 or noa:BKM31_32915.
- Galactose + D-Glucose => LACT + H2O in the cytosol. B-Galactosidase (EC 3.2.1.108, 3.2.1.23), encoded by bbf:BBB_0459.
- 2-Oxobutyrate + 2-Hydroxyethyl-ThPP <=> 2-Aceto-2-hydroxybutanoate + TPP in the cytosol. (S)-2-Aceto-2-hydroxybutanoate pyruvate-lyase (carboxylating) (EC 2.2.1.6), encoded by gva:HMPREF0424_1043.
- 2-Hydroxyethyl-ThPP + Pyruvate <=> (2S)-2-hydroxy-2-methyl-3-oxobutanoate + TPP in the cytosol. (S)-2-Acetolactate pyruvate-lyase (carboxylating) (EC 2.2.1.6), encoded by gva:HMPREF0424_1043.
- Pyruvate + 2-Hydroxyethyl-ThPP <=> TPP + ALCTT in the cytosol. 2-Acetolactate pyruvate-lyase (carboxylating) (EC 2.2.1.6), encoded by gva:HMPREF0424_1043.
- ALCTT <=> 2-Oxo-3-hydroxyisovalerate in the cytosol. 2-Acetolactate methylmutase (EC 5.4.99.3), no gene assigned.
- UDP-L-arabinofuranose <=> UDP-L-arabinose in the cytosol. Os03g0599800 protein (EC 5.4.99.30), encoded by gva:HMPREF0424_1179 or lacy:A4V08_23345.
- Adenosine 3-5-bisphosphate + H2O => Phosphate + AMP in the cytosol. 3'(2'),5'-BISPHOSPHATE-NUCLEOTIDASE-RXN (EC 3.1.3.7), encoded by dal:Dalk_2742 or kst:KSMBR1_2007 or gva:HMPREF0424_0442.
- Acyl-[acyl-carrier protein] + 1-Acyl-sn-glycerol 3-phosphate <=> ACP + 1,2-diacyl-sn-glycerol 3-phosphate in the cytosol. acyl-ACP:1-acyl-sn-glycerol-3-phosphate 2-O-acyltransferase (EC 2.3.1.51), encoded by aey:CDG81_06980 or gva:HMPREF0424_0688.
- H2O <=> 1,2-diacyl-sn-glycerol 3-phosphate in the cytosol. glycoprotein-phosphatidylinositol phosphatidohydrolase (EC 3.1.4.50), no gene assigned.
- 1-tetradecanoyl-sn-glycerol 3-phosphate + H+ + Myristoyl-ACP <=> 1,2-ditetradecanoyl-sn-glycerol 3-phosphate + ACP in the cytosol. 1-tetradecanoyl-sn-glycerol 3-phosphate O-acyltransferase (n-C14:0) (EC 2.3.1.51), no gene assigned.
- 1-octadecanoyl-sn-glycerol 3-phosphate + Stearoyl-[acyl-carrier protein] <=> (2R)-2,3-bis(octadecanoyloxy)propyl phosphate + ACP in the cytosol. rxn41635_c, no gene assigned.
- Glycerol-3-phosphate + Myristoyl-ACP <=> ACP + 1-tetradecanoyl-sn-glycerol 3-phosphate in the cytosol. glycerol-3-phosphate acyltransferase (C14:0) (EC 2.3.1.15), no gene assigned.
- 18 H+ + 15 Butyryl-ACP + 4 Malonyl-acyl-carrierprotein- <=> 4 CO2 + 4 3-Oxohexanoyl-[acp] + 15 ACP in the cytosol. Butyryl [Acyl Carrier Protein] Malonyl [Acyl Carrier Protein] C Acyltransferase Decarboxylating, no gene assigned.
- ATP + 1,2-Diacyl-sn-glycerol ditetradecanoyl <=> ADP + 1,2-ditetradecanoyl-sn-glycerol 3-phosphate in the cytosol. diacylglycerol kinase (n-C14:0) (EC 2.7.1.107), no gene assigned.
- CTP + 1,2-ditetradecanoyl-sn-glycerol 3-phosphate <=> PPi + H+ + CDP-1,2-ditetradecanoylglycerol in the cytosol. CDP-diacylglycerol synthetase (n-C14:0) (EC 2.7.7.41), no gene assigned.
- CDP-1,2-ditetradecanoylglycerol + Glycerol-3-phosphate <=> Phosphatidylglycerophosphate ditetradecanoyl + CMP in the cytosol. Phosphatidylglycerol synthase (n-C14:0) (EC 2.7.8.5), no gene assigned.
- 0.005 Phosphatidylglycerophosphate ditetradecanoyl + 0.005 Phosphatidylglycerophosphate dihexadecanoyl + 0.005 Phosphatidylglycerol dioctadecanoyl + 0.005 Diglucosyl-1,2 dipalmitoylglycerol + 0.005 Diglucosyl-1,2 dimyristoylglycerol + 0.005 Monoglucosyl-1,2 dipalmitoylglycerol + 0.005 Monoglucosyl-1,2 dimyristoylglycerol => Lipid in the cytosol. Lipid composition, no gene assigned.
- 0.4 Protein biosynthesis + 0.15 RNA transcription + 0.05 DNA replication + 0.05 Lipid + 0.2 Cofactor Pool + 20 H2O + 20 ATP => Biomass + 20 ADP + 20 Phosphate in the cytosol. Biomass Reaction, no gene assigned.
- 6-O-phosphonato-alpha-D-glucopyranose + NADP <=> NADPH + H+ + 6-phospho-D-glucono-1-5-lactone in the cytosol. Glucose 6-Phosphate Dehydrogenase (G6P-A) (EC 1.1.1.49), encoded by gva:HMPREF0424_0185.
- DNA 5'-phosphate + NAD <=> DNA + AMP + Nicotinamide ribonucleotide in the cytosol. (Deoxyribonucleotide)n:5'-phospho-(deoxyribonucleotide)m ligase (AMP-forming, NMN-forming) (EC 6.5.1.2), encoded by rum:CK1_05510 or gva:HMPREF0424_0781.
- DNA 5'-phosphate + ATP <=> PPi + AMP + DNA in the cytosol. (Deoxyribonucleotide)n:5'-phospho-(deoxyribonucleotide)m ligase (AMP-forming) (EC 6.5.1.1), encoded by pek:FFJ24_021275.
- N-Acetylmuramoyl-Ala + H2O <=> N-Acetyl-D-muramoate + L-Alanine in the cytosol. N-Acetylmuramoyl-Ala amidohydrolase (EC 3.5.1.28), encoded by lagl:BEN83_03485 or lcu:PL11_004855 or aur:HMPREF9243_1865 or cth:Cthe_0605.
- 0.4928 L-Glutamate + 0.7723 Glycine + 0.5051 L-Alanine + 0.6114 L-Lysine + 0.2801 L-Aspartate + 0.3653 L-Arginine + 0.4928 L-Glutamine + 0.4091 L-Serine + 0.2145 L-Methionine + 0.1028 L-Tryptophan + 0.3329 L-Phenylalanine + 0.2097 L-Tyrosine + 0.1073 L-Cysteine + 0.6555 L-Leucine + 0.1546 L-Histidine + 0.3041 L-Proline + 0.2801 L-Asparagine + 0.5807 L-Valine + 0.3526 L-Threonine + 0.5107 L-Isoleucine <=> Protein in the cytosol. Protein synthesis (B. subtilis), no gene assigned.
- Protein <=> L-Glutamyl-tRNA-Glu in the cytosol. rxn05787, no gene assigned.
- 33 ATP + 26 L-Glutamate + 12 tRNA-Glu <=> 22 PPi + 43 AMP + 39 H+ + 6 L-Glutamyl-tRNA-Glu in the cytosol. L Glutamate Trna Glu Ligase Amp Forming, no gene assigned.
- ATP + L-Glutamate <=> PPi + AMP + L-Glutamyl-tRNA-Glu in the cytosol. Glutamyl-tRNA synthetase, mitochondrial, no gene assigned.
- 0.5 L-Alanine + 0.25 L-Arginine + 0.5 L-Asparagine + 0.5 L-Aspartate + 0.05 L-Cysteine + 0.25 L-Glutamine + 0.5 L-Glutamate + 0.5 Glycine + 0.05 L-Histidine + 0.5 L-Isoleucine + 0.5 L-Leucine + 0.5 L-Lysine + 0.25 L-Methionine + 0.5 L-Phenylalanine + 0.25 L-Proline + 0.5 L-Serine + 0.5 L-Threonine + 0.05 L-Tryptophan + 0.25 L-Tyrosine + 0.5 L-Valine + H2O + 20 ATP => Protein biosynthesis + 20 ADP + 20 Phosphate in the cytosol. Protein biosynthesis, no gene assigned.
- H2S2O3 + O-Acetyl-L-serine + trdrd <=> Sulfite + Acetate + H+ + L-Cysteine + trdox in the cytosol. O3-Acetyl-L-serine acetate-lyase (adding hydrogen sulfide) (EC 2.5.1.47, 2.5.1.49), encoded by gva:HMPREF0424_0549 or gva:HMPREF0424_0640 or pfla:Pflav_073950.
- Acetate + indol => 2 H+ + Indoleacetate in the cytosol. RXN-1408, no gene assigned.
- Dethiobiotin + L-Cysteine => L-Alanine + 2 H+ + BIOT in the cytosol. biotin synthase (ala-L producing), no gene assigned.
- 0.005 Mn2+ + 0.005 Ca2+ + 0.005 BIOT + 0.005 PAN + 0.005 Pyridoxol + 0.005 Folate + 0.005 Nicotinamide + 0.005 ABEE + 0.005 Riboflavin + 0.005 Thiamin + 0.005 Co2+ + 0.005 Mg + 0.005 Na+ + 0.005 Fe2+ + 0.005 K+ + 0.005 Cl- + 0.005 Acetyl-CoA + 0.0005 CoA + 0.0005 FAD + 0.005 NAD + 0.005 NADH + 0.005 NADP + 0.005 NADPH + 0.005 ATP + 0.005 ADP + 0.5 Phosphate + 0.005 PPi + 0.005 GTP + 0.005 GDP => Cofactor Pool in the cytosol. Cofactor Pool, no gene assigned.
- 2 S-Adenosyl-L-methionine + L-Cysteine + Dethiobiotin => L-Alanine + 2 L-Methionine + BIOT + 2 Deoxyadenosine in the cytosol. biotin-synthase--ala-L-producing, no gene assigned.
- 5-Formyltetrahydrofolate + tRNA containing s2U + Glycine + AH2 <=> tRNA containing cnm5s2U + H2O + Tetrahydrofolate + A in the cytosol. tRNA uridine 5-carboxymethylaminomethyl modification, encoded by xph:XppCFBP6546_11865 or drm:Dred_3324.
- Monocarboxylic acid amide + H2O <=> Carboxylic acid + NH3 in the cytosol. Monocarboxylic acid amide amidohydrolase (EC 3.5.1.4), encoded by lagg:B0E33_10030 or vei:Veis_0353.
- Protein asparagine + Oligosaccharide-PP-Dol <=> Glycoprotein with the oligosaccharide chain attached by N-glycosyl linkage to protein L-asparagine + Dolichyl diphosphate in the cytosol. Dolichyl-Diphosphooligosaccharide:Protein-L-Asparagine Oligopolysaccharidotransferase (EC 2.4.1.119, 2.4.99.18), encoded by ndv:NDEV_0103.
- ADPglucose <=> ADP + Amylose in the cytosol. Starch Synthase (EC 2.4.1.21), encoded by mzi:HWN40_06670.
- 2 Amylose <=> Starch in the cytosol. 1,4-alpha-glucan branching enzyme / starch branching enzyme class II (SBE2-1) (EC 2.4.1.18), encoded by gva:HMPREF0424_0597.
- Starch + H2O <=> Maltose in the cytosol. [matodextrin has been excluded, C unbalanced]beta-amylase (BMY1) / 1,4-alpha-D-glucan maltohydrolase (EC 3.2.1.2), encoded by gva:HMPREF0424_1294 or gva:HMPREF0424_1313 or lfb:C1X05_08485 or gva:HMPREF0424_0609.
- Starch <=> Dextrin in the cytosol. Alpha-Amylase, Amy3, Putative / 1,4-Alpha-D-Glucan Glucanohydrolase, Putative (EC 3.2.1.1), encoded by gva:HMPREF0424_1294 or lfb:C1X05_08485 or gva:HMPREF0424_0609.
- 2 H2O + Dextrin <=> 2 ALPHA-D-GLUCOSE in the cytosol. Isomaltase (EC 3.2.1.10), encoded by gva:HMPREF0424_1332.
- H2O + Dextrin <=> ALPHA-D-GLUCOSE in the cytosol. R06199 (EC 3.2.1.10, 3.2.1.3), encoded by gva:HMPREF0424_1332.
- 50 ATP + 50 Glucose-1-phosphate <=> 50 ADP + 50 PPi + Starch in the cytosol. ADP Glucose Pyrophosphorylase (EC 2.7.7.27), no gene assigned.
- [tRNA(Ile2)]-cytidine34 + ATP + L-Lysine <=> [tRNA(Ile2)]-lysidine34 + H2O + PPi + AMP in the cytosol. L-lysine:[tRNA(Ile2)]-cytidine34 ligase (AMP-forming) (EC 6.3.4.19), encoded by gva:HMPREF0424_1134.
- ATP + D-Fructose <=> ADP + H+ + D-fructose-6-phosphate in the cytosol. Fructokinase (EC 2.7.1.1, 2.7.1.4), encoded by gva:HMPREF0424_0462.
- Base Q + tRNA guanine <=> tRNA queuine + Guanine in the cytosol. tRNA-guanine:queuine tRNA-ribosyltransferase (EC 2.4.2.29), encoded by gva:HMPREF0424_1343.
- ATP + N-Acetyl-beta-D-glucosamine <=> 2-acetamido-2-deoxy-1-O-phosphonato-alpha-D-glucopyranose + ADP + H+ in the cytosol. ATP:N-acetyl-D-glucosamine 1-phosphotransferase (EC 2.7.1.162), encoded by mro:MROS_1678.
- ATP + H2CO3 + Holo-[carboxylase] <=> Carboxybiotin-carboxyl-carrier protein + ADP + Phosphate + H+ in the cytosol. biotin carboxylase (EC 6.3.4.14), encoded by gva:HMPREF0424_1199.
- 1,2-Diacyl-sn-glycerol ditetradecanoyl + UDP-glucose <=> Monoglucosyl-1,2 dimyristoylglycerol + UDP in the cytosol. myristoyl-UDP-glucosyltransferase (monoglucosyl), no gene assigned.
- UDP-glucose + Monoglucosyl-1,2 dimyristoylglycerol <=> Diglucosyl-1,2 dimyristoylglycerol + UDP in the cytosol. myristoyl-UDP-glucosyltransferase (diglucosyl), no gene assigned.
- CDP-1,2-dihexadecanoylglycerol + L-Inositol <=> 1-Phosphatidyl-myo-inositol + CMP + H+ in the cytosol. CDP diacylglycerol inositon 3-phosphatidyltransferase, no gene assigned.
- H2O + 1-Phosphatidyl-myo-inositol <=> H+ + Inositol 1-phosphate + 1,2-Diacyl-sn-glycerol dihexadecanoyl in the cytosol. phospholipase C, no gene assigned.
- 1,2-Diacyl-sn-glycerol dihexadecanoyl + UDP-glucose <=> UDP + Monoglucosyl-1,2 dipalmitoylglycerol in the cytosol. palmitoyl-UDP-glucosyltransferase (monoglucosyl), no gene assigned.
- Monoglucosyl-1,2 dipalmitoylglycerol + UDP-glucose <=> Diglucosyl-1,2 dipalmitoylglycerol + UDP in the cytosol. palmitoyl-UDP-glucosyltransferase (diglucosyl), no gene assigned.
- 30 UDP-N-acetyl-D-galactosamine + H2O + 30 UDP-glucose <=> tcam + 30 UDP + 30 H+ + 30 UMP in the cytosol. TECA4S, no gene assigned.
- 30 H2O + 30 UDP-glucose + 30 UDP-N-acetyl-D-galactosamine <=> tcam + 30 UDP + 60 H+ + 30 UMP in the cytosol. Minor Teichoic Acid Synthesis (N=30), no gene assigned.
- 2 H2O + 2 Urea => 2 CO2 + 3 NH3 in the cytosol. Urea Amidohydrolase, no gene assigned.
- dATP + 0.5 dCTP + TTP + 0.5 dGTP + 4 ATP + H2O => DNA replication + 4 ADP + 4 Phosphate + PPi in the cytosol. DNA replication, no gene assigned.
- H2O => L-Serine in the cytosol. rxn07060 (EC 3.2.1.110), no gene assigned.
- tRNA(Sec) + ATP + L-Serine <=> L-Seryl-tRNA(Sec) + 2 ADP + PPi + AMP in the cytosol. L-serine:tRNASec ligase (AMP-forming) (EC 6.1.1.11), encoded by gva:HMPREF0424_0357.
- L-Serine + 0.01 CDP-diacylglycerol <=> CMP + H+ + 0.01 ps_BS in the cytosol. Phosphatidylserine Synthase, Yeast-Specific, no gene assigned.
- 3-Methyl-2-oxobutanoate => 2-Oxo-3-hydroxyisovalerate in the cytosol. Dihydroxy-acid dehydratase, mitochondrial, no gene assigned.
- 0.5 CTP + 0.5 UTP + 2 ATP + 0.5 GTP + H2O => RNA transcription + 2 ADP + 2 Phosphate + PPi in the cytosol. RNA transcription, no gene assigned.
- NAD + L-Lysine => NADH + NH3 + 2 H+ + delta1-Piperideine-6-L-carboxylate in the cytosol. Lysdh (EC 1.4.1.18), no gene assigned.
- delta1-Piperideine-6-L-carboxylate + NADP => Dihydrodipicolinate + NADPH + H+ in the cytosol. dihydrodipicolinate reductase, no gene assigned.
- Dihydrodipicolinate => Pyruvate + L-Aspartate4-semialdehyde in the cytosol. DIHYDRODIPICSYN-RXN, no gene assigned.
- Dihydromonacolin L => 11 NADPH + S-Adenosyl-L-methionine + Acetyl-CoA + 10 H+ + 8 Malonyl-CoA in the cytosol. acyl-CoA:malonyl-CoA C-acyltransferase (decarboxylating, oxoacyl- (EC 2.3.1.161), no gene assigned.
- rRNA + S-Adenosyl-L-methionine <=> rRNA containing N2-methylguanine + S-Adenosyl-homocysteine in the cytosol. S-adenosyl-L-methionine:rRNA (guanine-N2-)-methyltransferase (EC 2.1.1.171, 2.1.1.172, 2.1.1.173), encoded by dsf:UWK_00711 or gva:HMPREF0424_0582 or gva:HMPREF0424_0321 or lxy:O159_26620.
- tRNA guanine + S-Adenosyl-L-methionine <=> tRNA containing N1-methylguanine + S-Adenosyl-homocysteine + H+ in the cytosol. S-Adenosyl-L-methionine:tRNA (guanine-N1-)-methyltransferase, encoded by gva:HMPREF0424_0323.
- 3 S-Adenosyl-L-methionine + Glycine <=> 3 S-Adenosyl-homocysteine + 3 H+ + BET in the cytosol. Glycine/Sarcosine/Dimethylglycine N-Methyltransferase (EC 2.1.1.162), no gene assigned.
- 8 FADH2 + 8 NADH + PPi + AMP + 9 Acetyl-CoA + 9 H+ => ocdca + 8 H2O + ATP + 8 NAD + 9 CoA + 8 FAD in the cytosol. Fatty acid oxidation (octadecanoate), no gene assigned.
- H2O + 1,2-dioctadecanoyl-sn-glycerol 3-phosphate <=> 2 H+ + ocdca + 1-octadecanoyl-sn-glycerol 3-phosphate in the cytosol. Phospholipase A2 (phosphatidate, n-C18:0) (periplasm) (EC 3.1.1.4), no gene assigned.
- strcoa + H+ + 1-octadecanoyl-sn-glycerol 3-phosphate <=> CoA + 1,2-dioctadecanoyl-sn-glycerol 3-phosphate in the cytosol. stearoyl-1-acylglycerol-3-phosphate O-acyltransferase (EC 2.3.1.51), no gene assigned.
- cardiolipin tetraoctadecanoyl + H2O <=> 1,2-dioctadecanoyl-sn-glycerol 3-phosphate + Phosphatidylglycerol dioctadecanoyl in the cytosol. cardiolipin hydrolase (periplasm, n-C18:0), no gene assigned.
- 2 Phosphatidylglycerol dioctadecanoyl <=> Glycerol + cardiolipin tetraoctadecanoyl in the cytosol. cardiolipin synthase (periplasmic, n-C18:0), no gene assigned.
- H2O + Phosphatidylglycerophosphate dioctadecanoyl <=> Phosphate + H+ + Phosphatidylglycerol dioctadecanoyl in the cytosol. phosphatidylglycerol phosphate phosphatase (n-C18:0) (EC 3.1.3.27), no gene assigned.
- Octadecenoyl-CoA + 8 H2O + 8 NAD + 7 O2 + 8 CoA <=> 8 NADH + 9 Acetyl-CoA + 7 H2O2 + 9 H+ in the cytosol. Fatty acid oxidation (double bond on odd num. carbon), peroxisomal, no gene assigned.
- H2O => Glycerol-3-phosphate + Choline in the cytosol. Glycerophosphodiester phosphodiesterase GDE1, no gene assigned.
- Glycerol-3-phosphate + CDP-1,2-dihexadecanoylglycerol <=> Phosphatidylglycerophosphate dihexadecanoyl + CMP in the cytosol. Phosphatidylglycerol synthase (n-C16:0) (EC 2.7.8.5), no gene assigned.
- CDP-1,2-dioctadecanoylglycerol + Glycerol-3-phosphate <=> Phosphatidylglycerophosphate dioctadecanoyl + CMP in the cytosol. Phosphatidylglycerol synthase (n-C18:0) (EC 2.7.8.5), no gene assigned.
- Choline + H2O + 2 O2 => BET + 2 H2O2 + H+ in the cytosol. choline oxidase (EC 1.1.3.17), no gene assigned.
- NH3 + ribose-5-phosphate + Glyceraldehyde3-phosphate => 4 H2O + Phosphate + Pyridoxal phosphate + H+ in the cytosol. Pyridoxal 5'-Phosphate Synthase (Glutamine Hydrolyzing) (EC 4.3.3.6), no gene assigned.
- NADPH + O2 + 2 H+ + strcoa <=> 2 H2O + NADP + Octadecenoyl-CoA in the cytosol. stearoyl-CoA desaturase (n-C18:0CoA -> n-C18:1CoA), no gene assigned.
- L-Glutamine + Chorismate => Pyruvate + L-Glutamate + H+ + ABEE in the cytosol. para-aminobenzoate synthetase component II, no gene assigned.
- NAD + 2 Formate + 2 Oxidized-ferredoxins <=> NADH + 2 CO2 + H+ + 2 Reduced-ferredoxins in the cytosol. rxn41785_c (EC 1.17.1.11), no gene assigned.
- 40 H2O + 40 ATP + N2 + 12 Reduced-ferredoxins <=> 40 ADP + 40 Phosphate + 2 NH3 + 26 H+ + 3 H2 + 12 Oxidized-ferredoxins in the cytosol. rxn41598_c (EC 1.18.6.2), no gene assigned.